A KEGG organism pathway
Organism: Campylobacter jejuni subsp. jejuni IA3902 (Prokaryotes > Bacteria > Campylobacterota > Campylobacter)
Genes are placed on KEGG's reference pathway by orthology. The organism may not use every step.

Reactions:
Phosphatidylcholine => (9Z,12Z,15Z)-Octadecatrienoic acid. Phosphatidylcholine + H2O <=> 1-Acyl-sn-glycero-3-phosphocholine + (9Z,12Z,15Z)-Octadecatrienoic acid (R07859, EC 3.1.1.4). Catalysed by phospholipase A1/A2: pldA (CJSA_1286).
Phosphatidylcholine => (9Z,12Z,15Z)-Octadecatrienoic acid. Phosphatidylcholine + H2O <=> 2-Acyl-sn-glycero-3-phosphocholine + (9Z,12Z,15Z)-Octadecatrienoic acid (R07860, EC 3.1.1.32). Catalysed by phospholipase A1/A2: pldA.

Name of this pathway: alpha-Linolenic acid metabolism - Campylobacter jejuni subsp. jejuni IA3902
KEGG pathway cji00592
Class: Metabolism > Lipid metabolism
